Cardiolipin Biosynthesis CL(18:1(9Z)/18:2(9Z,12Z)/22:6(4Z,7Z,10Z,13Z,16Z,19Z)/22:6(4Z,7Z,10Z,13Z,16Z,19Z)) (SMP0094599, PW095620)

Organism: Rattus norvegicus
Category: Metabolic

Steps
1. NADH + Dihydroxyacetone phosphate + Hydrogen Ion => NAD + Glycerol 3-phosphate; enzyme: Glycerol-3-phosphate dehydrogenase [NAD(+)], cytoplasmic (Gpd1l)
2. Oleoyl-CoA + Glycerol 3-phosphate => Coenzyme A + LPA(18:1(9Z)/0:0); enzyme: Glycerol-3-phosphate acyltransferase 2, mitochondrial (Gpat2)
3. Linoleoyl-CoA + LPA(18:1(9Z)/0:0) => Coenzyme A + PA(18:1(9Z)/18:2(9Z,12Z)); enzyme: 1-acylglycerol-3-phosphate O-acyltransferase 1
4. Transport: PA(18:1(9Z)/18:2(9Z,12Z)) [Mitochondrial Outer Membrane] => PA(18:1(9Z)/18:2(9Z,12Z)) [Mitochondrial Inner Membrane]
5. Cytidine triphosphate + PA(18:1(9Z)/18:2(9Z,12Z)) => CDP-DG(18:1(9Z)/18:2(9Z,12Z)) + Pyrophosphate; enzyme: Phosphatidate cytidylyltransferase (Cds2); EC 2.7.7.41
6. CDP-DG(18:1(9Z)/18:2(9Z,12Z)) + Glycerol 3-phosphate => Cytidine monophosphate + PGP(18:1(9Z)/18:2(9Z,12Z)); enzyme: CDP-diacylglycerol--glycerol-3-phosphate 3-phosphatidyltransferase (Pgs1); EC 2.7.8.5
7. Water + PGP(18:1(9Z)/18:2(9Z,12Z)) => PG(18:1(9Z)/18:2(9Z,12Z)) + Phosphate; enzyme: Phosphatidylglycerophosphatase and protein-tyrosine phosphatase 1 (Ptpmt1)
8. PG(18:1(9Z)/18:2(9Z,12Z)) + CDP-DG(22:6(4Z,7Z,10Z,13Z,16Z,19Z)/22:6(4Z,7Z,10Z,13Z,16Z,19Z)) => Cytidine monophosphate + CL(18:1(9Z)/18:2(9Z,12Z)/22:6(4Z,7Z,10Z,13Z,16Z,19Z)/22:6(4Z,7Z,10Z,13Z,16Z,19Z)); enzyme: Cardiolipin synthase (CMP-forming) (Crls1)

Linked pathways
Glycolysis via Dihydroxyacetone phosphate

Proteins
Phosphatidate cytidylyltransferase (Cds2, G3V8W2); Phosphatidylglycerophosphatase and protein-tyrosine phosphatase 1 (Ptpmt1, G3V7B6); CDP-diacylglycerol--glycerol-3-phosphate 3-phosphatidyltransferase (Pgs1, D4A5W8); Cardiolipin synthase (CMP-forming) (Crls1, Q5U2V5); Glycerol-3-phosphate dehydrogenase [NAD(+)] (Gpd1l, D3ZAP9); Glycerol-3-phosphate acyltransferase 2, mitochondrial (Gpat2, D3ZI76); 1-acylglycerol-3-phosphate O-acyltransferase 1

Metabolites
CDP-DG(18:1(9Z)/18:2(9Z,12Z)); CDP-DG(22:6(4Z,7Z,10Z,13Z,16Z,19Z)/22:6(4Z,7Z,10Z,13Z,16Z,19Z)); CL(18:1(9Z)/18:2(9Z,12Z)/22:6(4Z,7Z,10Z,13Z,16Z,19Z)/22:6(4Z,7Z,10Z,13Z,16Z,19Z)); Coenzyme A; Cytidine monophosphate; Cytidine triphosphate; Dihydroxyacetone phosphate; Glycerol 3-phosphate; Hydrogen Ion; LPA(18:1(9Z)/0:0); Linoleoyl-CoA; NAD; NADH; Oleoyl-CoA; PA(18:1(9Z)/18:2(9Z,12Z)); PG(18:1(9Z)/18:2(9Z,12Z)); PGP(18:1(9Z)/18:2(9Z,12Z)); Phosphate; Pyrophosphate; Water

Summary
Cardiolipin (CL) is an important component of the inner mitochondrial membrane where it constitutes about 20% of the total lipid composition. It is essential for the optimal function of numerous enzymes that are involved in mitochondrial energy metabolism (Wikipedia). Cardiolipin biosynthesis occurs mainly in the mitochondria, but there also exists an alternative synthesis route for CDP-diacylglycerol that takes place in the endoplasmic reticulum. This second route may supplement this pathway. All membrane-localized enzymes are coloured dark green in the image. First, dihydroxyacetone phosphate (or glycerone phosphate) from glycolysis is used by the cytosolic enzyme glycerol-3-phosphate dehydrogenase [NAD(+)] to synthesize sn-glycerol 3-phosphate. Second, the mitochondrial outer membrane enzyme glycerol-3-phosphate acyltransferase esterifies an acyl-group to the sn-1 position of sn-glycerol 3-phosphate to form 1-acyl-sn-glycerol 3-phosphate (lysophosphatidic acid or LPA). Third, the enzyme 1-acyl-sn-glycerol-3-phosphate acyltransferase converts LPA into phosphatidic acid (PA or 1,2-diacyl-sn-glycerol 3-phosphate) by esterifying an acyl-group to the sn-2 position of the glycerol backbone. PA is then transferred to the inner mitochondrial membrane to continue cardiolipin synthesis. Fourth, magnesium-dependent phosphatidate cytidylyltransferase catalyzes the conversion of PA into CDP-diacylglycerol. Fifth, CDP-diacylglycerol--glycerol-3-phosphate 3-phosphatidyltransferase synthesizes phosphatidylglycerophosphate (PGP). Sixth, phosphatidylglycerophosphatase and protein-tyrosine phosphatase dephosphorylates PGP to form phosphatidylglycerol (PG). Last, cardiolipin synthase catalyzes the synthesis of cardiolipin by transferring a phosphatidyl group from a second CDP-diacylglycerol to PG. It requires a divalent metal cation cofactor.